NAD metabolism in Robinsoniella nov ERR2221391
Subsystem of AGORA2 Robinsoniella nov ERR2221391, a genome-scale metabolic model of Robinsoniella nov ERR2221391, version 2.01. It holds 10 reactions and 8 genes.

1. NAD Kinase (NADK), EC 2.7.1.23
   ATP + NAD+ => ADP + H+ + NADP+  (cytosol)
   Genes: ERR2221391.contigs.RAST.CDS.2330
   Rhea 18632; KEGG R00104; MetaNetX MNXR101882

2. NAD kinase (dTTP) (NADK2), EC 2.7.1.23
   dTTP + NAD+ => dTDP + H+ + NADP+  (cytosol)
   Genes: ERR2221391.contigs.RAST.CDS.2330
   MetaNetX MNXR94325

3. Nicotinate-Nucleotide Diphosphorylase (Carboxylating) (NNDPR), EC 2.4.2.19
   2 H+ + 5-Phospho-alpha-D-ribose 1-diphosphate + quinolinate(2-) => CO2 + Nicotinate D-ribonucleotide + Diphosphate  (cytosol)
   Genes: ERR2221391.contigs.RAST.CDS.1781
   Rhea 12736; KEGG R03348; MetaNetX MNXR101980

4. Nicotinate-Nucleotide Adenylyltransferase (NNATr), EC 2.7.7.1, 2.7.7.18
   ATP + H+ + Nicotinate D-ribonucleotide => Deamino-NAD+ + Diphosphate  (cytosol)
   Genes: ERR2221391.contigs.RAST.CDS.3270
   Rhea 22863; KEGG R03005; MetaNetX MNXR101978

5. NAD synthase (nh3) (NADS1), EC 6.3.1.5, 6.3.5.1
   ATP + Deamino-NAD+ + Ammonium => AMP + H+ + NAD+ + Diphosphate  (cytosol)
   Genes: ERR2221391.contigs.RAST.CDS.630
   Rhea 21191; KEGG R00189; MetaNetX MNXR101897

6. NAD Synthase (Glutamine-Hydrolysing) (NADS2), EC 6.3.5.1
   ATP + Deamino-NAD+ + L-glutamine + H2O => AMP + L-glutamate + H+ + NAD+ + Diphosphate  (cytosol)
   Genes: ERR2221391.contigs.RAST.CDS.630
   Rhea 24387; KEGG R00257; MetaNetX MNXR97678

7. Nicotinate-nucleotide dimethylbenzimidazole phosphoribosyltransferase (NNDMBRT), EC 2.4.2.21
   5,6-Dimethylbenzimidazole + Nicotinate D-ribonucleotide => N1-(5-Phospho-alpha-D-ribosyl)-5,6-dimethylbenzimidazole + H+ + Nicotinate  (cytosol)
   Genes: ERR2221391.contigs.RAST.CDS.1742
   MetaNetX MNXR3837

8. NAPRTase (NAPRT), EC 2.4.2.11
   H+ + Nicotinate + 5-Phospho-alpha-D-ribose 1-diphosphate => Nicotinate D-ribonucleotide + Diphosphate  (cytosol)
   Genes: ERR2221391.contigs.RAST.CDS.1658
   MetaNetX MNXR101910

9. nucleotide phosphatase (NP1_r), EC 2.4.2.1
   H+ + Nicotinate + alpha-D-Ribose 1-phosphate <=> Nicotinate D-ribonucleoside + phosphate  (cytosol)
   Genes: ERR2221391.contigs.RAST.CDS.1400 or ERR2221391.contigs.RAST.CDS.1851
   MetaNetX MNXR3856

10. Purine-Nucleoside Phosphorylase (PNP), EC 2.4.2.-, 2.4.2.1
   phosphate + N-Ribosylnicotinamide <=> H+ + Nicotinamide + alpha-D-Ribose 1-phosphate  (cytosol)
   Genes: ERR2221391.contigs.RAST.CDS.1400 or ERR2221391.contigs.RAST.CDS.1851
   KEGG R02294; MetaNetX MNXR103048